simplified_wt_putida (SBGlab/PET2PHA): Tryptophan metabolism
Organism: Pseudomonas putida KT2440
3 reactions and 4 genes.
The model file names no subsystems; reactions are grouped by the subsystem or pathway that their identifiers have in BiGG, VMH, KEGG or MetaCyc, so a group may be only a fragment of its pathway.

reaction | equation | compartment | EC | gene rule | PMID
LTDCL: L Tryptophan decarboxy lyase | H + L_Tryptophan -> CO2 + Tryptamine | cytosol | 4.1.1.28 | PP_2552 | -
TRYPTAOX: Tryptamineoxygen oxidoreductase deaminating flavin containing | H2O + O2 + Tryptamine -> Ammonium + Hydrogen_peroxide + Indole 3 acetaldehyde | cytosol | 1.4.3.21, 1.4.3.22, 1.4.3.4 | PP_4983 | -
ALDD20x: aldehyde dehydrogenase indole 3 acetaldehyde NAD | H2O + NAD+ + Indole 3 acetaldehyde -> 2 H + Nicotinamide adenine dinucleotide reduced + Indole 3 acetate | cytosol | 1.2.1.3 | PP_0545 or PP_2694 | -